One subsystem of AGORA2 Klebsiella pneumoniae subsp pneumoniae KPNIH19, a genome-scale metabolic model of Klebsiella pneumoniae subsp pneumoniae KPNIH19, version 2.01: 209 reactions and 86 genes (part 1 of 2).
Reactions are grouped by the subsystem they have in other AGORA2 strains.

- 2-Acyl-1-(1-Alkenyl)-Sn-Glycero-3-Phosphate + H2O <-> 1-Alkenyl-2-acylglycerol + 2 H+ + phosphate in the cytoplasm. 2-Acyl-1-(1-alkenyl)-sn-glycero-3-phosphate hydrolase, encoded by WP_002911505.1.
- 1-Alkenyl-2-acylglycerol + CDPcholine <-> Choline plasmalogen + CMP + H+ in the cytoplasm. CDPcholine:1-alkenyl-2-acylglycerol cholinephosphotransferase, encoded by WP_004144121.1.
- 1-alkyl-sn-glycerol 3-phosphate(1-) + Acetyl-CoA + H+ <-> 2-Acetyl-1-alkyl-sn-glycero-3-phosphate + CoA in the cytoplasm. Acetyl-CoA:1-alkyl-sn-glycero-3-phosphate 2-O-acetyltransferase, encoded by WP_002902981.1 or KPNIH19_RS18060 or WP_002901491.1 or KPNIH19_RS12950.
- 14-methyl-hexa-decanoyl-ACP + CoA <-> acyl carrier protein + fa12coa,Anteiso-C17:0 CoA Anteisoheptadecanoyl-CoA in the cytoplasm. 14-methyl-hexa-decanoyl-ACP[acyl-carrier-protein] transferase (EC 2.3.1.180), encoded by KPNIH19_RS03155 or KPNIH19_RS11205 or WP_002899289.1. MetaNetX MNXR53361.
- 2-methylbutanoyl-CoA(4-) + acyl carrier protein <-> 2-methylbutanoyl-ACP,2-methylbutyryl-ACP + CoA in the cytoplasm. 2-methylbutanoyl-CoA[acyl-carrier-protein] transferase (EC 2.3.1.180), encoded by KPNIH19_RS11205 or KPNIH19_RS03155 or WP_002899289.1. MetaNetX MNXR53357.
- 12-methyl-tetra-decanoyl-ACP + CoA <-> acyl carrier protein + fa4coa,Anteiso-C15:0 CoA Anteisopentadecanoyl-CoA in the cytoplasm. 12-methyl-tetra-decanoyl-ACP[acyl-carrier-protein] transferase (EC 2.3.1.180), encoded by WP_002899289.1 or KPNIH19_RS11205 or KPNIH19_RS03155. MetaNetX MNXR53360.
- acyl carrier protein + isobutyryl-CoA(4-) <-> 2-methylpropionyl-ACP,isobutyryl-ACP + CoA in the cytoplasm. 2-methylpropionyl-CoA[acyl-carrier-protein] transferase (EC 2.3.1.180), encoded by WP_002899289.1 or KPNIH19_RS11205 or KPNIH19_RS03155. MetaNetX MNXR53359.
- 14-methyl-pentadecanoyl-ACP + CoA <-> acyl carrier protein + fa6coa,Iso-C16:0 CoA Isohexadecanoyl-CoA in the cytoplasm. 14-methyl-pentadecanoyl-ACP[acyl-carrier-protein] transferase (EC 2.3.1.180), encoded by WP_002899289.1 or KPNIH19_RS11205 or KPNIH19_RS03155. MetaNetX MNXR53365.
- 15-methyl-hexa-decanoyl-ACP + CoA <-> acyl carrier protein + fa11coa, Iso-C17:0 CoA Isoheptadecanoyl-CoA in the cytoplasm. 15-methyl-hexa-decanoyl-ACP[acyl-carrier-protein] transferase (EC 2.3.1.180), encoded by WP_002899289.1 or KPNIH19_RS03155 or KPNIH19_RS11205. MetaNetX MNXR53363.
- 13-methyl-tetra-decanoyl-ACP + CoA <-> acyl carrier protein + fa3coa,Iso-C15:0 CoA Isopentadecanoyl-CoA in the cytoplasm. 13-methyl-tetra-decanoyl-ACP[acyl-carrier-protein] transferase (EC 2.3.1.180), encoded by WP_002899289.1 or KPNIH19_RS03155 or KPNIH19_RS11205. MetaNetX MNXR53362.
- 12-methyl-tridecanoyl-ACP + CoA <-> acyl carrier protein + fa1coa,Iso-C14:0 CoA Isotetradecanoyl-CoA in the cytoplasm. 12-methyl-tridecanoyl-ACP[acyl-carrier-protein] transferase (EC 2.3.1.180), encoded by KPNIH19_RS03155 or KPNIH19_RS11205 or WP_002899289.1. MetaNetX MNXR53364.
- acyl carrier protein + Isovaleryl-CoA <-> 3-methylbutanoyl-ACP,isovaleryl-ACP + CoA in the cytoplasm. 3-methylbutanoyl-CoA[acyl-carrier-protein] transferase (EC 2.3.1.180), encoded by KPNIH19_RS03155 or KPNIH19_RS11205 or WP_002899289.1. MetaNetX MNXR53358.
- CoA + Palmitoyl-ACP (n-C16:0ACP) <-> acyl carrier protein + Palmitoyl-CoA (n-C16:0CoA) in the cytoplasm. hexadecanoyl-ACP[acyl-carrier-protein] transferase (EC 2.3.1.180), encoded by WP_002899289.1 or KPNIH19_RS11205 or KPNIH19_RS03155. MetaNetX MNXR78083.
- CoA + Octadecanoyl-ACP (n-C18:0ACP) <-> acyl carrier protein + Stearoyl-CoA (n-C18:0CoA) in the cytoplasm. stearyl-ACP[acyl-carrier-protein] transferase (EC 2.3.1.180), encoded by KPNIH19_RS11205 or KPNIH19_RS03155 or WP_002899289.1. MetaNetX MNXR53368.
- CoA + Myristoyl-ACP (n-C14:0ACP) <-> acyl carrier protein + Tetradecanoyl-CoA (n-C14:0CoA) in the cytoplasm. tetradecanoyl-ACP[acyl-carrier-protein] transferase (EC 2.3.1.180), encoded by WP_002899289.1 or KPNIH19_RS11205 or KPNIH19_RS03155. MetaNetX MNXR53366.
- 1-tetradecanoyl-sn-glycerol 3-phosphate + Tetradecanoyl-CoA (n-C14:0CoA) -> CoA + 1,2-ditetradecanoyl-sn-glycerol 3-phosphate in the cytoplasm. myristoyl-1-acylglycerol-3-phosphate O-acyltransferase (EC 2.3.1.51), encoded by WP_002916826.1 or KPNIH19_RS10655. MetaNetX MNXR94333.
- CTP + H+ + 1,2-ditetradecanoyl-sn-glycerol 3-phosphate -> CDP-1,2-ditetradecanoylglycerol + Diphosphate in the cytoplasm. CDP-diacylglycerol synthetase (n-C14:0) (EC 2.7.7.41), encoded by WP_002889318.1 or KPNIH19_RS12565. MetaNetX MNXR82152.
- CDP-1,2-ditetradecanoylglycerol + H2O -> CMP + 2 H+ + 1,2-ditetradecanoyl-sn-glycerol 3-phosphate in the cytoplasm. CDP-Diacylglycerol pyrophostatase (n-C14:0) (EC 3.6.1.26), encoded by KPNIH19_RS06490. MetaNetX MNXR81884.
- CDP-1,2-ditetradecanoylglycerol + Glycerol 3-phosphate -> CMP + H+ + Phosphatidylglycerophosphate (ditetradecanoyl, n-C14:0) in the cytoplasm. Phosphatidylglycerol synthase (n-C14:0) (EC 2.7.8.5), encoded by KPNIH19_RS20875 or WP_002911537.1. MetaNetX MNXR69693.
- H2O + Phosphatidylglycerophosphate (ditetradecanoyl, n-C14:0) -> Phosphatidylglycerol (ditetradecanoyl, n-C14:0) + phosphate in the cytoplasm. phosphatidylglycerol phosphate phosphatase (n-C14:0) (EC 3.1.3.27), encoded by WP_004191729.1 or KPNIH19_RS25860. MetaNetX MNXR94243.
- 2 Phosphatidylglycerol (ditetradecanoyl, n-C14:0) <-> cardiolipin (tetratetradecanoyl, n-C14:0) + Glycerol in the cytoplasm. myristoyl-cardiolipin synthase (EC 2.7.8.-), encoded by KPNIH19_RS10195 or KPNIH19_RS15225. MetaNetX MNXR94338.
- 2 Phosphatidylglycerol (dihexadecanoyl, n-C16:0) <-> cardiolipin (tetrahexadecanoyl, n-C16:0) + Glycerol in the cytoplasm. palmitoyl-cardiolipin synthase (EC 2.7.8.-), encoded by KPNIH19_RS15225 or KPNIH19_RS10195. MetaNetX MNXR80553.
- 2 Phosphatidylglycerol (dioctadecanoyl, n-C18:0) <-> cardiolipin (tetraoctadecanoyl, n-C18:0) + Glycerol in the cytoplasm. stearoyl-cardiolipin synthase (EC 2.7.8.-), encoded by KPNIH19_RS15225 or KPNIH19_RS10195. MetaNetX MNXR80555.
- 2 Phosphatidylglycerol (12-methyl-tetradecanoyl, anteiso-C15) <-> cardiolipin (12-methyl-tetradecanoyl, anteiso-C15) + Glycerol in the cytoplasm. anteisopentadecanoyl-cardiolipin synthase (EC 2.7.8.-), encoded by KPNIH19_RS15225 or KPNIH19_RS10195. MetaNetX MNXR80560.
- 2 Phosphatidylglycerol (14-methyl-hexadecanoyl, anteiso-C17) <-> cardiolipin (14-methyl-hexadecanoyl, anteiso-C17) + Glycerol in the cytoplasm. anteisoheptadecanoyl-cardiolipin synthase (EC 2.7.8.-), encoded by KPNIH19_RS10195 or KPNIH19_RS15225. MetaNetX MNXR80557.
- 2 Phosphatidylglycerol (12-methyltridecanoyl, iso-C14) <-> cardiolipin (12-methyl-tridecanoyl, iso-C14) + Glycerol in the cytoplasm. isotetradecanoyl-cardiolipin synthase (EC 2.7.8.-), encoded by KPNIH19_RS10195 or KPNIH19_RS15225. MetaNetX MNXR80558.
- 2 Phosphatidylglycerol (13-methyltetradecanoyl, iso-C15) <-> cardiolipin (13-methyl-tetradecanoyl, iso-C15) + Glycerol in the cytoplasm. isopentadecanoyl-cardiolipin synthase (EC 2.7.8.-), encoded by KPNIH19_RS15225 or KPNIH19_RS10195. MetaNetX MNXR80559.
- 2 Phosphatidylglycerol (14-methylpentadecanoyl, iso-C16) <-> cardiolipin (14-methyl-pentadecanoyl, iso-C16) + Glycerol in the cytoplasm. isohexadecanoyl-cardiolipin synthase (EC 2.7.8.-), encoded by KPNIH19_RS15225 or KPNIH19_RS10195. MetaNetX MNXR80561.
- 2 Phosphatidylglycerol (15-methyl-hexadecanoyl, iso-C17) <-> cardiolipin (15-methyl-hexadecanoyl, iso-C17) + Glycerol in the cytoplasm. isoheptadecanoyl-cardiolipin synthase (EC 2.7.8.-), encoded by KPNIH19_RS15225 or KPNIH19_RS10195. MetaNetX MNXR80556.
- Glycerol -> 3-Hydroxypropanal + H2O in the cytoplasm. Glycerol dehydratase (EC 4.2.1.30), encoded by WP_002917670.1. MetaNetX MNXR70808.
- Glycerol + NAD+ -> glycerone + H+ + NADH in the cytoplasm. Glycerol dehydrogenase (EC 1.1.1.6), encoded by KPNIH19_RS30545 or KPNIH19_RS09730 or KPNIH19_RS22330 or KPNIH19_RS13900 or WP_004146274.1 or WP_002917681.1 or KPNIH19_RS13900 or KPNIH19_RS22330 or WP_002917681.1 or WP_004146274.1 or KPNIH19_RS30545 or KPNIH19_RS09730. MetaNetX MNXR69172.
- ATP + glycerone -> ADP + Dihydroxyacetone phosphate + H+ in the cytoplasm. dihydroxyacetone kinase (EC 2.7.1.29), encoded by KPNIH19_RS09710. MetaNetX MNXR1537.
- Dihydroxyacetone phosphate + H2O -> glycerone + phosphate in the cytoplasm. Alkaline Phosphatase (EC 3.1.3.1), encoded by WP_002904861.1 or WP_002902516.1 or WP_002904854.1 or WP_002895889.1 or WP_004151530.1. MetaNetX MNXR662.
- Glycerol 3-phosphate + NAD+ <-> Dihydroxyacetone phosphate + H+ + NADH in the cytoplasm. Glycerol-3-Phosphate Dehydrogenase (NAD) (EC 1.1.1.94), encoded by KPNIH19_RS05665 or KPNIH19_RS05665. MetaNetX MNXR2438.
- Acyl coenzyme A + Dihydroxyacetone phosphate <-> 1-acylglycerone 3-phosphate(2-) + CoA + H+ in the cytoplasm. Acyl-CoA:glycerone-phosphate O-acyltransferase, encoded by KPNIH19_RS16505 or WP_004146576.1.
- Glycerol <-> H2O + (S)-lactaldehyde in the cytoplasm. Glycerol hydro-lyase (EC 4.2.1.30), encoded by WP_002917670.1. MetaNetX MNXR73724.
- ATP + Glycerol -> ADP + Glycerol 3-phosphate + H+ in the cytoplasm. Glycerol Kinase (EC 2.7.1.30), encoded by WP_002922944.1 or KPNIH19_RS06470. Rhea 21647; KEGG R00847; MetaNetX MNXR100348.
- Dodecanoyl-ACP (n-C12:0ACP) + Glycerol 3-phosphate -> 1-acyl-sn-glycerol 3-phosphate(2-) + acyl carrier protein in the cytoplasm. glycerol-3-phosphate acyltransferase (C12:0) (EC 2.3.1.15), encoded by WP_002916866.1 or KPNIH19_RS16670 or (KPNIH19_RS10530 and KPNIH19_RS11215). MetaNetX MNXR55513.
- 1-acyl-sn-glycerol 3-phosphate(2-) + Dodecanoyl-ACP (n-C12:0ACP) -> acyl carrier protein + 1,2-didodecanoyl-sn-glycerol 3-phosphate in the cytoplasm. 1-tetradecanoyl-sn-glycerol 3-phosphate O-acyltransferase (n-C12:0) (EC 2.3.1.51), encoded by KPNIH19_RS10655 or WP_002916826.1. MetaNetX MNXR68311.
- CTP + H+ + 1,2-didodecanoyl-sn-glycerol 3-phosphate -> CDP-1,2-didodecanoylglycerol + Diphosphate in the cytoplasm. CDP-diacylglycerol synthetase (n-C12:0) (EC 2.7.7.41), encoded by WP_002889318.1 or KPNIH19_RS12565. MetaNetX MNXR68647.
- CDP-1,2-didodecanoylglycerol + H2O -> CMP + 2 H+ + 1,2-didodecanoyl-sn-glycerol 3-phosphate in the cytoplasm. CDP-Diacylglycerol pyrophostatase (n-C12:0) (EC 3.6.1.26), encoded by KPNIH19_RS06490. MetaNetX MNXR68488.
- CDP-1,2-didodecanoylglycerol + Glycerol 3-phosphate -> CMP + H+ + Phosphatidylglycerophosphate (didodecanoyl, n-C12:0) in the cytoplasm. Phosphatidylglycerol synthase (n-C12:0) (EC 2.7.8.5), encoded by KPNIH19_RS20875 or WP_002911537.1. MetaNetX MNXR69692.
- H2O + Phosphatidylglycerophosphate (didodecanoyl, n-C12:0) -> Phosphatidylglycerol (didodecanoyl, n-C12:0) + phosphate in the cytoplasm. phosphatidylglycerol phosphate phosphatase (n-C14:0) (EC 3.1.3.27), encoded by KPNIH19_RS25860 or WP_004191729.1. MetaNetX MNXR69680.
- CDP-1,2-didodecanoylglycerol + L-serine -> CMP + H+ + phosphatidylserine (didodecanoyl, n-C12:0) in the cytoplasm. Phosphatidylserine syntase (n-C12:0) (EC 2.7.8.8), encoded by KPNIH19_RS12075. MetaNetX MNXR69812.
- H+ + phosphatidylserine (didodecanoyl, n-C12:0) -> CO2 + phosphatidylethanolamine (didodecanoyl, n-C12:0) in the cytoplasm. Phosphatidylserine decarboxylase (n-C12:0) (EC 4.1.1.65), encoded by KPNIH19_RS17145. MetaNetX MNXR84034.
- 1-acyl-sn-glycerol 3-phosphate(2-) + H2O -> laurate + Glycerol 3-phosphate + H+ in the cytoplasm. Lysophospholipase L1 (2-acylglycerophosphotidate, n-C12:0) (EC 3.1.1.5), encoded by WP_002883412.1 or KPNIH19_RS08535. MetaNetX MNXR3269.
- Glycerol 3-phosphate + Myristoyl-ACP (n-C14:0ACP) -> 1-tetradecanoyl-sn-glycerol 3-phosphate + acyl carrier protein in the cytoplasm. glycerol-3-phosphate acyltransferase (C14:0) (EC 2.3.1.15), encoded by KPNIH19_RS16670 or WP_002916866.1 or (KPNIH19_RS10530 and KPNIH19_RS11215). MetaNetX MNXR69065.
- 1-tetradecanoyl-sn-glycerol 3-phosphate + Myristoyl-ACP (n-C14:0ACP) -> acyl carrier protein + 1,2-ditetradecanoyl-sn-glycerol 3-phosphate in the cytoplasm. 1-tetradecanoyl-sn-glycerol 3-phosphate O-acyltransferase (n-C14:0) (EC 2.3.1.51), encoded by KPNIH19_RS10655 or WP_002916826.1. MetaNetX MNXR81582.
- 1-tetradecanoyl-sn-glycerol 3-phosphate + H2O -> Glycerol 3-phosphate + H+ + tetradecanoate (n-C14:0) in the cytoplasm. Lysophospholipase L1 (2-acylglycerophosphotidate, n-C14:0) (EC 3.1.1.5), encoded by WP_002883412.1 or KPNIH19_RS08535. MetaNetX MNXR3270.
- Glycerol 3-phosphate + cis-tetradec-7-enoyl-[acyl-carrier protein] (n-C14:1) -> 1-tetradec-7-enoyl-sn-glycerol 3-phosphate + acyl carrier protein in the cytoplasm. glycerol-3-phosphate acyltransferase (C14:1) (EC 2.3.1.15), encoded by WP_002916866.1 or KPNIH19_RS16670 or (KPNIH19_RS10530 and KPNIH19_RS11215). MetaNetX MNXR69066.
- 1-tetradec-7-enoyl-sn-glycerol 3-phosphate + cis-tetradec-7-enoyl-[acyl-carrier protein] (n-C14:1) -> acyl carrier protein + 1,2-ditetradec-7-enoyl-sn-glycerol 3-phosphate in the cytoplasm. 1-tetradec-7-enoyl-sn-glycerol 3-phosphate O-acyltransferase (n-C14:1) (EC 2.3.1.51), encoded by WP_002916826.1 or KPNIH19_RS10655. MetaNetX MNXR68313.
- CTP + H+ + 1,2-ditetradec-7-enoyl-sn-glycerol 3-phosphate -> CDP-1,2-ditetradec-7-enoylglycerol + Diphosphate in the cytoplasm. CDP-diacylglycerol synthetase (n-C14:1) (EC 2.7.7.41), encoded by WP_002889318.1 or KPNIH19_RS12565. MetaNetX MNXR68649.
- CDP-1,2-ditetradec-7-enoylglycerol + H2O -> CMP + 2 H+ + 1,2-ditetradec-7-enoyl-sn-glycerol 3-phosphate in the cytoplasm. CDP-Diacylglycerol pyrophostatase (n-C14:1) (EC 3.6.1.26), encoded by KPNIH19_RS06490. MetaNetX MNXR68490.
- CDP-1,2-ditetradec-7-enoylglycerol + Glycerol 3-phosphate -> CMP + H+ + Phosphatidylglycerophosphate (ditetradec-7-enoyl, n-C14:1) in the cytoplasm. Phosphatidylglycerol synthase (n-C14:1) (EC 2.7.8.5), encoded by WP_002911537.1 or KPNIH19_RS20875. MetaNetX MNXR69694.
- H2O + Phosphatidylglycerophosphate (ditetradec-7-enoyl, n-C14:1) -> Phosphatidylglycerol (ditetradec-7-enoyl, n-C14:1) + phosphate in the cytoplasm. phosphatidylglycerol phosphate phosphatase (n-C14:1) (EC 3.1.3.27), encoded by WP_004191729.1 or KPNIH19_RS25860. MetaNetX MNXR94244.
- CDP-1,2-ditetradec-7-enoylglycerol + L-serine -> CMP + H+ + phosphatidylserine (ditetradec-7-enoyl, n-C14:1) in the cytoplasm. Phosphatidylserine syntase (n-C14:1) (EC 2.7.8.8), encoded by KPNIH19_RS12075. MetaNetX MNXR69814.
- H+ + phosphatidylserine (ditetradec-7-enoyl, n-C14:1) -> CO2 + phosphatidylethanolamine (ditetradec-7-enoyl, n-C14:1) in the cytoplasm. Phosphatidylserine decarboxylase (n-C14:1) (EC 4.1.1.65), encoded by KPNIH19_RS17145. MetaNetX MNXR94266.
- 1-tetradec-7-enoyl-sn-glycerol 3-phosphate + H2O -> Glycerol 3-phosphate + H+ + tetradecenoate (n-C14:1) in the cytoplasm. Lysophospholipase L1 (2-acylglycerophosphotidate, n-C14:1) (EC 3.1.1.5), encoded by WP_002883412.1 or KPNIH19_RS08535. MetaNetX MNXR69333.
- Glycerol 3-phosphate + Palmitoyl-ACP (n-C16:0ACP) -> 1-hexadecanoyl-sn-glycerol 3-phosphate + acyl carrier protein in the cytoplasm. glycerol-3-phosphate acyltransferase (C16:0) (EC 2.3.1.15), encoded by KPNIH19_RS16670 or WP_002916866.1 or (KPNIH19_RS11215 and KPNIH19_RS10530). MetaNetX MNXR69067.
- 1-hexadecanoyl-sn-glycerol 3-phosphate + Palmitoyl-CoA (n-C16:0CoA) -> CoA + 1,2-dihexadecanoyl-sn-glycerol 3-phosphate in the cytoplasm. palmitoyl-1-acylglycerol-3-phosphate O-acyltransferase (EC 2.3.1.51), encoded by KPNIH19_RS10655 or WP_002916826.1. MetaNetX MNXR94332.
- CTP + H+ + 1,2-dihexadecanoyl-sn-glycerol 3-phosphate -> CDP-1,2-dihexadecanoylglycerol + Diphosphate in the cytoplasm. CDP-diacylglycerol synthetase (n-C16:0) (EC 2.7.7.41), encoded by WP_002889318.1 or KPNIH19_RS12565. MetaNetX MNXR82153.
- CDP-1,2-dihexadecanoylglycerol + H2O -> CMP + 2 H+ + 1,2-dihexadecanoyl-sn-glycerol 3-phosphate in the cytoplasm. CDP-Diacylglycerol pyrophostatase (n-C16:0) (EC 3.6.1.26), encoded by KPNIH19_RS06490. MetaNetX MNXR81885.
- CDP-1,2-dihexadecanoylglycerol + Glycerol 3-phosphate -> CMP + H+ + Phosphatidylglycerophosphate (dihexadecanoyl, n-C16:0) in the cytoplasm. Phosphatidylglycerol synthase (n-C16:0) (EC 2.7.8.5), encoded by KPNIH19_RS20875 or WP_002911537.1. MetaNetX MNXR69695.
- H2O + Phosphatidylglycerophosphate (dihexadecanoyl, n-C16:0) -> Phosphatidylglycerol (dihexadecanoyl, n-C16:0) + phosphate in the cytoplasm. phosphatidylglycerol phosphate phosphatase (n-C16:0) (EC 3.1.3.27), encoded by KPNIH19_RS25860 or WP_004191729.1. MetaNetX MNXR69683.
- CDP-1,2-dihexadecanoylglycerol + L-serine -> CMP + H+ + phosphatidylserine (dihexadecanoyl, n-C16:0) in the cytoplasm. Phosphatidylserine syntase (n-C16:0) (EC 2.7.8.8), encoded by KPNIH19_RS12075. MetaNetX MNXR69815.
- H+ + phosphatidylserine (dihexadecanoyl, n-C16:0) -> CO2 + phosphatidylethanolamine (dihexadecanoyl, n-C16:0) in the cytoplasm. Phosphatidylserine decarboxylase (n-C16:0) (EC 4.1.1.65), encoded by KPNIH19_RS17145. MetaNetX MNXR69804.
- 1-hexadecanoyl-sn-glycerol 3-phosphate + Palmitoyl-ACP (n-C16:0ACP) -> acyl carrier protein + 1,2-dihexadecanoyl-sn-glycerol 3-phosphate in the cytoplasm. 1-hexadecanoyl-sn-glycerol 3-phosphate O-acyltransferase (n-C16:0) (EC 2.3.1.51), encoded by WP_002916826.1 or KPNIH19_RS10655. MetaNetX MNXR81583.
- 1-hexadecanoyl-sn-glycerol 3-phosphate + H2O -> Glycerol 3-phosphate + H+ + Hexadecanoate (n-C16:0) in the cytoplasm. Lysophospholipase L1 (2-acylglycerophosphotidate, n-C16:0) (EC 3.1.1.5), encoded by WP_002883412.1 or KPNIH19_RS08535. MetaNetX MNXR69334.
- Glycerol 3-phosphate + cis-hexadec-9-enoyl-[acyl-carrier protein] (n-C16:1) -> 1-hexadec-9-enoyl-sn-glycerol 3-phosphate + acyl carrier protein in the cytoplasm. glycerol-3-phosphate acyltransferase (C16:1) (EC 2.3.1.15), encoded by KPNIH19_RS16670 or WP_002916866.1 or (KPNIH19_RS10530 and KPNIH19_RS11215). MetaNetX MNXR82925.
- 1-hexadec-9-enoyl-sn-glycerol 3-phosphate + cis-hexadec-9-enoyl-[acyl-carrier protein] (n-C16:1) -> acyl carrier protein + 1,2-dihexadec-9-enoyl-sn-glycerol 3-phosphate in the cytoplasm. 1-hexadec-7-enoyl-sn-glycerol 3-phosphate O-acyltransferase (n-C16:1) (EC 2.3.1.51), encoded by KPNIH19_RS10655 or WP_002916826.1. MetaNetX MNXR81585.
- CTP + H+ + 1,2-dihexadec-9-enoyl-sn-glycerol 3-phosphate -> CDP-1,2-dihexadec-9-enoylglycerol + Diphosphate in the cytoplasm. CDP-diacylglycerol synthetase (n-C16:1) (EC 2.7.7.41), encoded by WP_002889318.1 or KPNIH19_RS12565. MetaNetX MNXR68652.
- CDP-1,2-dihexadec-9-enoylglycerol + H2O -> CMP + 2 H+ + 1,2-dihexadec-9-enoyl-sn-glycerol 3-phosphate in the cytoplasm. CDP-Diacylglycerol pyrophostatase (n-C16:1) (EC 3.6.1.26), encoded by KPNIH19_RS06490. MetaNetX MNXR68493.
- CDP-1,2-dihexadec-9-enoylglycerol + Glycerol 3-phosphate -> CMP + H+ + Phosphatidylglycerophosphate (dihexadec-9-enoyl, n-C16:1) in the cytoplasm. Phosphatidylglycerol synthase (n-C16:1) (EC 2.7.8.5), encoded by KPNIH19_RS20875 or WP_002911537.1. MetaNetX MNXR69697.
- H2O + Phosphatidylglycerophosphate (dihexadec-9-enoyl, n-C16:1) -> Phosphatidylglycerol (dihexadec-9-enoyl, n-C16:1) + phosphate in the cytoplasm. phosphatidylglycerol phosphate phosphatase (n-C16:1) (EC 3.1.3.27), encoded by KPNIH19_RS25860 or WP_004191729.1. MetaNetX MNXR69685.
- CDP-1,2-dihexadec-9-enoylglycerol + L-serine -> CMP + H+ + phosphatidylserine (dihexadec-9-enoyl, n-C16:1) in the cytoplasm. Phosphatidylserine syntase (n-C16:1) (EC 2.7.8.8), encoded by KPNIH19_RS12075. MetaNetX MNXR69816.
- H+ + phosphatidylserine (dihexadec-9-enoyl, n-C16:1) -> CO2 + phosphatidylethanolamine (dihexadec-9enoyl, n-C16:1) in the cytoplasm. Phosphatidylserine decarboxylase (n-C16:1) (EC 4.1.1.65), encoded by KPNIH19_RS17145. MetaNetX MNXR84036.
- 1-hexadec-9-enoyl-sn-glycerol 3-phosphate + H2O -> Glycerol 3-phosphate + H+ + Hexadecenoate (n-C16:1) in the cytoplasm. Lysophospholipase L1 (2-acylglycerophosphotidate, n-C16:1) (EC 3.1.1.5), encoded by WP_002883412.1 or KPNIH19_RS08535. MetaNetX MNXR80380.
- Glycerol 3-phosphate + Octadecanoyl-ACP (n-C18:0ACP) -> 1-octadecanoyl-sn-glycerol 3-phosphate + acyl carrier protein in the cytoplasm. glycerol-3-phosphate acyltransferase (C18:0) (EC 2.3.1.15), encoded by WP_002916866.1 or KPNIH19_RS16670 or (KPNIH19_RS10530 and KPNIH19_RS11215). MetaNetX MNXR82926.
- 1-octadecanoyl-sn-glycerol 3-phosphate + Stearoyl-CoA (n-C18:0CoA) -> CoA + 1,2-dioctadecanoyl-sn-glycerol 3-phosphate in the cytoplasm. stearoyl-1-acylglycerol-3-phosphate O-acyltransferase (EC 2.3.1.51), encoded by KPNIH19_RS10655 or WP_002916826.1. MetaNetX MNXR94334.
- CTP + H+ + 1,2-dioctadecanoyl-sn-glycerol 3-phosphate -> CDP-1,2-dioctadecanoylglycerol + Diphosphate in the cytoplasm. CDP-diacylglycerol synthetase (n-C18:0) (EC 2.7.7.41), encoded by WP_002889318.1 or KPNIH19_RS12565. MetaNetX MNXR82154.
- CDP-1,2-dioctadecanoylglycerol + H2O -> CMP + 2 H+ + 1,2-dioctadecanoyl-sn-glycerol 3-phosphate in the cytoplasm. CDP-Diacylglycerol pyrophostatase (n-C18:0) (EC 3.6.1.26), encoded by KPNIH19_RS06490. MetaNetX MNXR81886.
- CDP-1,2-dioctadecanoylglycerol + Glycerol 3-phosphate -> CMP + H+ + Phosphatidylglycerophosphate (dioctadecanoyl, n-C18:0) in the cytoplasm. Phosphatidylglycerol synthase (n-C18:0) (EC 2.7.8.5), encoded by WP_002911537.1 or KPNIH19_RS20875. MetaNetX MNXR69698.
- H2O + Phosphatidylglycerophosphate (dioctadecanoyl, n-C18:0) -> Phosphatidylglycerol (dioctadecanoyl, n-C18:0) + phosphate in the cytoplasm. phosphatidylglycerol phosphate phosphatase (n-C18:0) (EC 3.1.3.27), encoded by WP_004191729.1 or KPNIH19_RS25860. MetaNetX MNXR69686.
- CDP-1,2-dioctadecanoylglycerol + L-serine -> CMP + H+ + phosphatidylserine (dioctadecanoyl, n-C18:0) in the cytoplasm. Phosphatidylserine syntase (n-C18:0) (EC 2.7.8.8), encoded by KPNIH19_RS12075. MetaNetX MNXR69817.
- H+ + phosphatidylserine (dioctadecanoyl, n-C18:0) -> CO2 + phosphatidylethanolamine (dioctadecanoyl, n-C18:0) in the cytoplasm. Phosphatidylserine decarboxylase (n-C18:0) (EC 4.1.1.65), encoded by KPNIH19_RS17145. MetaNetX MNXR69806.
- 1-octadecanoyl-sn-glycerol 3-phosphate + Octadecanoyl-ACP (n-C18:0ACP) -> acyl carrier protein + 1,2-dioctadecanoyl-sn-glycerol 3-phosphate in the cytoplasm. 1-octadecanoyl-sn-glycerol 3-phosphate O-acyltransferase (n-C18:0) (EC 2.3.1.51), encoded by KPNIH19_RS10655 or WP_002916826.1. MetaNetX MNXR81586.
- 1-octadecanoyl-sn-glycerol 3-phosphate + H2O -> Glycerol 3-phosphate + H+ + octadecanoate (n-C18:0) in the cytoplasm. Lysophospholipase L1 (2-acylglycerophosphotidate, n-C18:0) (EC 3.1.1.5), encoded by WP_002883412.1 or KPNIH19_RS08535. MetaNetX MNXR69336.
- Glycerol 3-phosphate + cis-octadec-11-enoyl-[acyl-carrier protein] (n-C18:1) -> 1-octadec-11-enoyl-sn-glycerol 3-phosphate + acyl carrier protein in the cytoplasm. glycerol-3-phosphate acyltransferase (C18:1) (EC 2.3.1.15), encoded by KPNIH19_RS16670 or WP_002916866.1 or (KPNIH19_RS10530 and KPNIH19_RS11215). MetaNetX MNXR82928.
- 1-octadec-11-enoyl-sn-glycerol 3-phosphate + cis-octadec-11-enoyl-[acyl-carrier protein] (n-C18:1) -> acyl carrier protein + 1,2-dioctadec-11-enoyl-sn-glycerol 3-phosphate in the cytoplasm. 1-octadec-7-enoyl-sn-glycerol 3-phosphate O-acyltransferase (n-C18:1) (EC 2.3.1.51), encoded by KPNIH19_RS10655 or WP_002916826.1. MetaNetX MNXR81588.
- CTP + H+ + 1,2-dioctadec-11-enoyl-sn-glycerol 3-phosphate -> CDP-1,2-dioctadec-11-enoylglycerol + Diphosphate in the cytoplasm. CDP-diacylglycerol synthetase (n-C18:1) (EC 2.7.7.41), encoded by WP_002889318.1 or KPNIH19_RS12565. MetaNetX MNXR68654.
- CDP-1,2-dioctadec-11-enoylglycerol + H2O -> CMP + 2 H+ + 1,2-dioctadec-11-enoyl-sn-glycerol 3-phosphate in the cytoplasm. CDP-Diacylglycerol pyrophostatase (n-C18:1) (EC 3.6.1.26), encoded by KPNIH19_RS06490. MetaNetX MNXR68495.
- CDP-1,2-dioctadec-11-enoylglycerol + Glycerol 3-phosphate -> CMP + H+ + Phosphatidylglycerophosphate (dioctadec-11-enoyl, n-C18:1) in the cytoplasm. Phosphatidylglycerol synthase (n-C18:1) (EC 2.7.8.5), encoded by KPNIH19_RS20875 or WP_002911537.1. MetaNetX MNXR69699.
- H2O + Phosphatidylglycerophosphate (dioctadec-11-enoyl, n-C18:1) -> Phosphatidylglycerol (dioctadec-11-enoyl, n-C18:1) + phosphate in the cytoplasm. phosphatidylglycerol phosphate phosphatase (n-C18:1) (EC 3.1.3.27), encoded by WP_004191729.1 or KPNIH19_RS25860. MetaNetX MNXR69687.
- CDP-1,2-dioctadec-11-enoylglycerol + L-serine -> CMP + H+ + phosphatidylserine (dioctadec-11-enoyl, n-C18:1) in the cytoplasm. Phosphatidylserine syntase (n-C18:1) (EC 2.7.8.8), encoded by KPNIH19_RS12075. MetaNetX MNXR69818.
- H+ + phosphatidylserine (dioctadec-11-enoyl, n-C18:1) -> CO2 + phosphatidylethanolamine (dioctadec-11-enoyl, n-C18:1) in the cytoplasm. Phosphatidylserine decarboxylase (n-C18:1) (EC 4.1.1.65), encoded by KPNIH19_RS17145. MetaNetX MNXR69807.
- 1-octadec-11-enoyl-sn-glycerol 3-phosphate + H2O -> Glycerol 3-phosphate + H+ + octadecenoate (n-C18:1) in the cytoplasm. Lysophospholipase L1 (2-acylglycerophosphotidate, n-C18:1) (EC 3.1.1.5), encoded by WP_002883412.1 or KPNIH19_RS08535. MetaNetX MNXR69337.
- fa4coa,Anteiso-C15:0 CoA Anteisopentadecanoyl-CoA + Glycerol 3-phosphate + H+ -> 1-anteisopentadecanoyl-sn-glycerol 3-phosphate (12-methyl-tetradecanoyl, anteiso-C15) + CoA in the cytoplasm. anteisopentadecanoyl-glycerol-3-phosphate O-acyltransferase (EC 2.3.1.15), encoded by KPNIH19_RS16670 or WP_002916866.1 or (KPNIH19_RS10530 and KPNIH19_RS11215). MetaNetX MNXR28666.
- 1-anteisopentadecanoyl-sn-glycerol 3-phosphate (12-methyl-tetradecanoyl, anteiso-C15) + fa4coa,Anteiso-C15:0 CoA Anteisopentadecanoyl-CoA -> CoA + H+ + 1,2-dianteisopentadecanoyl-sn-glycerol 3-phosphate (12-methyl-tetradecanoyl, anteiso-C15) in the cytoplasm. anteisopentadecanoyl-1-acylglycerol-3-phosphate O-acyltransferase (EC 2.3.1.51), encoded by KPNIH19_RS10655 or WP_002916826.1. MetaNetX MNXR28675.
- CTP + H+ + 1,2-dianteisopentadecanoyl-sn-glycerol 3-phosphate (12-methyl-tetradecanoyl, anteiso-C15) -> CDP-1,2-dianteisopentadecanoylglycerol (12-methyl-tetradecanoyl, anteiso-C15) + Diphosphate in the cytoplasm. anteisopentadecanoyl-phosphatidate cytidylyltransferase (EC 2.7.7.41), encoded by WP_002889318.1 or KPNIH19_RS12565. MetaNetX MNXR80505.
- CDP-1,2-dianteisopentadecanoylglycerol (12-methyl-tetradecanoyl, anteiso-C15) + Glycerol 3-phosphate -> CMP + H+ + Phosphatidylglycerophosphate (12-methyl-tetradecanoyl, anteiso-C15) in the cytoplasm. anteisopentadecanoyl-CDPdiacylglycerolsn-glycerol-3-phosphate 3-phosphatidyltransferase (EC 2.7.8.5), encoded by KPNIH19_RS20875 or WP_002911537.1. MetaNetX MNXR28720.
- H2O + Phosphatidylglycerophosphate (12-methyl-tetradecanoyl, anteiso-C15) -> Phosphatidylglycerol (12-methyl-tetradecanoyl, anteiso-C15) + phosphate in the cytoplasm. anteisopentadecanoyl-Phosphatidylglycerophosphate phosphohydrolase (EC 3.1.3.27), encoded by WP_004191729.1 or KPNIH19_RS25860. MetaNetX MNXR28726.
- CDP-1,2-dianteisopentadecanoylglycerol (12-methyl-tetradecanoyl, anteiso-C15) + L-serine -> CMP + H+ + Phosphatidylserine (12-methyl-tetradecanoyl, anteiso-C15) in the cytoplasm. anteisopentadecanoyl-CDPdiacylglycerol-serine O-phosphatidyltransferase (EC 2.7.8.8), encoded by KPNIH19_RS12075. MetaNetX MNXR28687.
- H+ + Phosphatidylserine (12-methyl-tetradecanoyl, anteiso-C15) -> CO2 + Phosphatidylethanolamine (12-methyl-tetradecanoyl, anteiso-C15) in the cytoplasm. anteisopentadecanoyl-phosphatidylserine decarboxylase (EC 4.1.1.65), encoded by KPNIH19_RS17145. MetaNetX MNXR28693.
- fa12coa,Anteiso-C17:0 CoA Anteisoheptadecanoyl-CoA + Glycerol 3-phosphate -> 1-anteisoheptadecanoyl-sn-glycerol 3-phosphate (14-methyl-hexadecanoyl, anteiso-C17) + CoA in the cytoplasm. anteisoheptadecanoyl-glycerol-3-phosphate O-acyltransferase (EC 2.3.1.15), encoded by KPNIH19_RS16670 or WP_002916866.1 or (KPNIH19_RS10530 and KPNIH19_RS11215). MetaNetX MNXR28663.
- 1-anteisoheptadecanoyl-sn-glycerol 3-phosphate (14-methyl-hexadecanoyl, anteiso-C17) + fa12coa,Anteiso-C17:0 CoA Anteisoheptadecanoyl-CoA -> CoA + 1,2-dianteisoheptadecanoyl-sn-glycerol 3-phosphate (14-methyl-hexadecanoyl, anteiso-C17) in the cytoplasm. anteisoheptadecanoyl-1-acylglycerol-3-phosphate O-acyltransferase (EC 2.3.1.51), encoded by WP_002916826.1 or KPNIH19_RS10655. MetaNetX MNXR28671.
- CTP + H+ + 1,2-dianteisoheptadecanoyl-sn-glycerol 3-phosphate (14-methyl-hexadecanoyl, anteiso-C17) -> CDP-1,2-dianteisoheptadecanoylglycerol (14-methyl-hexadecanoyl, anteiso-C17) + Diphosphate in the cytoplasm. anteisoheptadecanoyl-phosphatidate cytidylyltransferase (EC 2.7.7.41), encoded by WP_002889318.1 or KPNIH19_RS12565. MetaNetX MNXR80502.
- CDP-1,2-dianteisoheptadecanoylglycerol (14-methyl-hexadecanoyl, anteiso-C17) + Glycerol 3-phosphate -> CMP + H+ + Phosphatidylglycerophosphate (14-methyl-hexadecanoyl, anteiso-C17) in the cytoplasm. anteisoheptadecanoyl-CDPdiacylglycerolsn-glycerol-3-phosphate 3-phosphatidyltransferase (EC 2.7.8.5), encoded by WP_002911537.1 or KPNIH19_RS20875. MetaNetX MNXR28717.

Subsystem: Glycerophospholipid metabolism